One subsystem of 1114_or_mb1_mdr_rdr_dp_mb2_lib_bz_fix (JorgeAEP/JorgeEspejel_MasterThesis), a genome-scale metabolic model of an organism or community that the file does not name: 4 reactions and 1 gene.
The model file names no subsystems; reactions are grouped by the subsystem or pathway that their identifiers have in BiGG, VMH, KEGG or MetaCyc, so a group may be only a fragment of its pathway.

1. UDP-N-acetylmuramoyl-L-alanyl-D-glutamyl-L-lysine synthetase (gamma-glutamate), EC 6.3.2.7
   L-Lysine + ATP + UDP-N-acetylmuramoyl-L-alanyl-D-glutamate -> ADP + Phosphate + UDP-N-acetylmuramoyl-L-alanyl-gamma-D-glutamyl-L-lysine + H+  (cytosol)

2. UDP-N-acetylmuramoyl-L-alanyl-D-glutamyl-L-lysyl-D-alanyl-D-alanine synthetase (gamma-glutamate), EC 6.3.2.10
   D-Alanyl-D-alanine + ATP + UDP-N-acetylmuramoyl-L-alanyl-gamma-D-glutamyl-L-lysine -> ADP + Phosphate + H+ + UDP-N-acetylmuramoyl-L-alanyl-gamma-D-glutamyl-L-lysyl-D-alanyl-D-alanine  (cytosol)

3. Phospho-N-acetylmuramoyl-pentapeptide-transferase (gamma-glutamate), EC 2.7.8.13
   Undecaprenyl phosphate + UDP-N-acetylmuramoyl-L-alanyl-gamma-D-glutamyl-L-lysyl-D-alanyl-D-alanine -> UMP + Undecaprenyl-diphospho-N-acetylmuramoyl-L-alanyl-gamma-D-glutamyl-L-lysyl-D-alanyl-D-alanine  (cytosol)

4. UDP-N-acetylglucosamine-N-acetylmuramyl-(pentapeptide)pyrophosphoryl-undecaprenol N-acetylglucosamine transferase, EC 2.4.1.227
   Undecaprenyl-diphospho-N-acetylmuramoyl-L-alanyl-gamma-D-glutamyl-L-lysyl-D-alanyl-D-alanine + UDP-N-acetyl-D-glucosamine -> H+ + Undecaprenyl-diphospho-N-acetylmuramoyl-(N-acetylglucosamine)-L-alanyl-gamma-D-glutamyl-L-lysyl-D-alanyl-D-alanine + UDP  (cytosol)
   Genes: OCMEHE_02896

Subsystem: Peptidoglycan Metabolism